A KEGG organism pathway
Organism: Selenomonas sp. oral taxon 478 (Prokaryotes > Bacteria > other Bacillota > Selenomonas)
Projected from a reference pathway through KEGG orthologs, so not all of it need apply to this organism.

## Genes
  ADJ74_02140: DNA mismatch repair protein MutS [K03555]
  ADJ74_10010: DNA mismatch repair protein MutS [K07456]
  ADJ74_02135: DNA mismatch repair protein MutL [K03572]
  ADJ74_08990: ATP-dependent DNA helicase PcrA [K03657; EC 5.6.2.4]
  ADJ74_00095: hypothetical protein [K03601; EC 3.1.11.6]
  ADJ74_10490: exodeoxyribonuclease VII large subunit [K03601; EC 3.1.11.6]
  ADJ74_10485: exodeoxyribonuclease VII [K03602; EC 3.1.11.6]
  ADJ74_10245: single-stranded DNA-binding protein [K07462; EC 3.1.-.-]
  ADJ74_00670: single-stranded DNA-binding protein [K03111]
  dnaE (ADJ74_09555): DNA polymerase III subunit alpha [K02337; EC 2.7.7.7]
  ADJ74_06385: DNA polymerase III subunit alpha [K03763; EC 2.7.7.7]
  ADJ74_04230: DNA polymerase III subunit beta [K02338; EC 2.7.7.7]
  ADJ74_05640: DNA polymerase III subunit gamma/tau [K02343; EC 2.7.7.7]
  ADJ74_02705: DNA polymerase III subunit delta [K02340; EC 2.7.7.7]
  ADJ74_06100: DNA polymerase III subunit delta' [K02341; EC 2.7.7.7]
  ADJ74_08275: exonuclease [K02342; EC 2.7.7.7]
  ADJ74_08995: NAD-dependent DNA ligase LigA [K01972; EC 6.5.1.2]

The pathway described above: Mismatch repair - Selenomonas sp. oral taxon 478
KEGG pathway sele03430
Class: Genetic Information Processing > Replication and repair
